SRR9222001.asm1 (Gibbons-Lab/2021_microbiome_course_data): Transport
Organism: an organism or community that the file does not name
136 reactions and 89 genes.
The model file names no subsystems; reactions are grouped by the subsystem or pathway that their identifiers have in BiGG, VMH, KEGG or MetaCyc, so a group may be only a fragment of its pathway.

1. 2 Phosphoglycolate transport inout via proton symport
   2-Phosphoglycolate [extracellular space] + H+ [extracellular space] <=> 2-Phosphoglycolate [cytosol] + H+ [cytosol]

2. 3  AMP transport inout via proton symport
   3 AMP [extracellular space] + H+ [extracellular space] => 3 AMP [cytosol] + H+ [cytosol]

3. 3  CMP transport in via proton symport
   3 CMP [extracellular space] + H+ [extracellular space] => 3 CMP [cytosol] + H+ [cytosol]

4. 3 methylbutanoic acid transport H symport
   3 methylbutanoic acid [cytosol] + H+ [cytosol] <=> 3 methylbutanoic acid [extracellular space] + H+ [extracellular space]

5. 3  UMP transport in via proton symport
   3 UMP [extracellular space] + H+ [extracellular space] => 3 UMP [cytosol] + H+ [cytosol]

6. Trans-4-Hydroxy-L-proline transport (transport mechanism unknown - evidence from biolog data)
   Trans 4 Hydroxy L proline [extracellular space] <=> Trans 4 Hydroxy L proline [cytosol]

7. 5-Dehydro-D-gluconate transport (transport mechanism unknown - evidence from biolog data)
   5-Dehydro-D-gluconate [extracellular space] <=> 5-Dehydro-D-gluconate [cytosol]

8. 5 Methylthio D ribose transport inout via proton symport
   5-Methylthio-D-ribose [extracellular space] + H+ [extracellular space] => 5-Methylthio-D-ribose [cytosol] + H+ [cytosol]

9. Adenosine transport in via proton symport
   Adenosine [extracellular space] + H+ [extracellular space] => Adenosine [cytosol] + H+ [cytosol]
   Genes: k141_113_30

10. L-alanine transport via ABC system
   L-Alanine [extracellular space] + ATP [cytosol] + H2O [cytosol] => ADP [cytosol] + L-Alanine [cytosol] + H+ [cytosol] + Phosphate [cytosol]
   Genes: k141_233_120 or k141_238_48 or k141_306_40 or k141_306_43

11. L-arabinose transport via proton symport
   L-Arabinose [extracellular space] + H+ [extracellular space] => L-Arabinose [cytosol] + H+ [cytosol]
   Genes: k141_223_77 or k141_291_500

12. L asparagine reversible transport via proton symport
   L-Asparagine [extracellular space] + H+ [extracellular space] => L-Asparagine [cytosol] + H+ [cytosol]
   Genes: k141_233_133

13. L-aspartate transport via ABC system, EC 3.6.3.21
   L-Aspartate [extracellular space] + ATP [cytosol] + H2O [cytosol] => ADP [cytosol] + L-Aspartate [cytosol] + H+ [cytosol] + Phosphate [cytosol]
   Genes: k141_233_120 or k141_238_48 or k141_291_44 or k141_306_40

14. L aspartate reversible transport via proton symport
   L-Aspartate [extracellular space] + H+ [extracellular space] => L-Aspartate [cytosol] + H+ [cytosol]
   Genes: k141_233_133

15. Biotin ABC transporter
   ATP [cytosol] + Biotin [extracellular space] + H2O [cytosol] => ADP [cytosol] + Biotin [cytosol] + H+ [cytosol] + Phosphate [cytosol]
   Genes: k141_195_3

16. Calcium efflux  via ABC system, EC 3.6.3.8
   ATP [cytosol] + Calcium [cytosol] + H2O [cytosol] => ADP [cytosol] + Calcium [extracellular space] + H+ [cytosol] + Phosphate [cytosol]
   Genes: k141_306_200

17. Cytochrome c peroxidase
   2 Ferrocytochrome c C42H53FeN8O6S2 [cytosol] + Hydrogen peroxide [periplasm] => 2 Ferricytochrome c C42H52FeN8O6S2 [cytosol] + 2 H2O [periplasm]
   Genes: k141_291_298

18. Cadmium transport out via ABC system, EC 3.6.3.3, 3.6.3.46
   ATP [cytosol] + Cadmium [cytosol] + H2O [cytosol] => ADP [cytosol] + Cadmium [extracellular space] + H+ [cytosol] + Phosphate [cytosol]
   Genes: k141_291_438 or k141_40_158

19. Cellobiose transport via ATP transporter
   ATP [cytosol] + Cellobiose [extracellular space] + H2O [cytosol] => ADP [cytosol] + Cellobiose [cytosol] + H+ [cytosol] + Phosphate [cytosol]
   Genes: k141_306_40

20. Choline sulfate transport in via ABC system
   ATP [cytosol] + Choline sulfate [extracellular space] + H2O [cytosol] => ADP [cytosol] + Choline sulfate [cytosol] + H+ [cytosol] + Phosphate [cytosol]
   Genes: k141_223_113 or (k141_214_11 and k141_223_113)

21. L-carnitine transport via ABC system
   ATP [cytosol] + L-Carnitine [extracellular space] + H2O [cytosol] => ADP [cytosol] + L-Carnitine [cytosol] + H+ [cytosol] + Phosphate [cytosol]
   Genes: k141_223_113 or (k141_214_11 and k141_223_113) or (k141_214_11 and k141_233_7)

22. L-cysteine transport via ABC system, EC 3.6.3.21
   ATP [cytosol] + L-Cysteine [extracellular space] + H2O [cytosol] => ADP [cytosol] + L-Cysteine [cytosol] + H+ [cytosol] + Phosphate [cytosol]
   Genes: k141_233_120 or k141_238_48 or k141_291_44 or k141_306_40

23. Cytidine transport in via proton symport
   Cytidine [extracellular space] + H+ [extracellular space] => Cytidine [cytosol] + H+ [cytosol]
   Genes: k141_113_30

24. Major Facilitator(MFS) TCDB:2.A.1.14.6
   Chloride [extracellular space] <=> Chloride [cytosol]
   Genes: k141_214_47

25. D-alanine transport via proton symport
   D-Alanine [extracellular space] + H+ [extracellular space] => D-Alanine [cytosol] + H+ [cytosol]
   Genes: k141_277_27

26. Dodecanoate transport via proton symport
   Dodecanoate (n-C12:0) [periplasm] + H+ [periplasm] => Dodecanoate (n-C12:0) [cytosol] + H+ [cytosol]

27. Dextrin transport in via proton symport
   Dextrin [extracellular space] + H+ [extracellular space] => Dextrin [cytosol] + H+ [cytosol]

28. 5-Deoxy-D-ribose transport by diffusion
   5'-deoxyribose [cytosol] => 5'-deoxyribose [extracellular space]

29. D-serine transport via proton symport
   H+ [extracellular space] + D-Serine [extracellular space] => H+ [cytosol] + D-Serine [cytosol]
   Genes: k141_277_27

30. 1-deoxy-d-xyluose transport
   1-deoxy-D-xylulose [extracellular space] <=> 1-deoxy-D-xylulose [periplasm]

31. Iron (II) transport via ABC system
   ATP [cytosol] + Fe2+ [extracellular space] + H2O [cytosol] => ADP [cytosol] + Fe2+ [cytosol] + H+ [cytosol] + Phosphate [cytosol]
   Genes: k141_195_41 or k141_291_330

32. Iron (III) transport via ABC system, EC 3.6.3.30
   ATP [cytosol] + Iron (Fe3+) [extracellular space] + H2O [cytosol] => ADP [cytosol] + Iron (Fe3+) [cytosol] + H+ [cytosol] + Phosphate [cytosol]
   Genes: k141_195_26 or k141_231_28 or k141_291_330 or k141_82_34 or k141_82_35 or (k141_291_330 and k141_82_34)

33. Iron  III  dicitrate transport via ABC system
   ATP [cytosol] + 2 Citrate [extracellular space] + Iron (Fe3+) [extracellular space] + H2O [cytosol] => ADP [cytosol] + 2 Citrate [cytosol] + Iron (Fe3+) [cytosol] + H+ [cytosol] + Phosphate [cytosol]
   Genes: k141_195_23 or k141_195_26 or k141_231_90 or (k141_195_26 and k141_291_331) or (k141_231_90 and k141_291_331) or (k141_291_331 and k141_298_135)

34. D-fructose transport in via proton symport (periplasm)
   D-Fructose [periplasm] + H+ [periplasm] => D-Fructose [cytosol] + H+ [cytosol]
   Genes: k141_291_500

35. L-Fucose transport (transport mechanism unknown - evidence from biolog data)
   L-Fucose [extracellular space] <=> L-Fucose [cytosol]

36. D galactose transport in via proton symport
   D-Galactose [extracellular space] + H+ [extracellular space] => D-Galactose [cytosol] + H+ [cytosol]
   Genes: k141_223_121 or k141_291_500

37. D gluconate transport via proton symport
   D Gluconate [extracellular space] + H+ [extracellular space] => D Gluconate [cytosol] + H+ [cytosol]
   Genes: k141_387_143

38. D-gluconate transport via proton symport, reversible
   D-Gluconate [extracellular space] + H+ [extracellular space] => D-Gluconate [cytosol] + H+ [cytosol]
   Genes: k141_387_143

39. L-glutamine transport via ABC system, EC 3.6.3.21
   ATP [cytosol] + L-Glutamine [extracellular space] + H2O [cytosol] => ADP [cytosol] + L-Glutamine [cytosol] + H+ [cytosol] + Phosphate [cytosol]
   Genes: k141_231_17 or k141_233_120 or k141_238_48 or k141_277_14 or k141_291_44 or k141_306_40

40. Glucan transport via ATP transporter
   ATP [cytosol] + Beta-1,3/1,4-glucan (Barley, n=6, Glc beta1->3,4 Glc) [extracellular space] + H2O [cytosol] => ADP [cytosol] + Beta-1,3/1,4-glucan (Barley, n=6, Glc beta1->3,4 Glc) [cytosol] + H+ [cytosol] + Phosphate [cytosol]

41. Glucan transport via ATP transporter
   ATP [cytosol] + Beta-1,3/1,4-glucan (Barley, n=4, Glc beta1->3,4 Glc) [extracellular space] + H2O [cytosol] => ADP [cytosol] + Beta-1,3/1,4-glucan (Barley, n=4, Glc beta1->3,4 Glc) [cytosol] + H+ [cytosol] + Phosphate [cytosol]

42. L-glutamate transport via ABC system, EC 3.6.3.21
   ATP [cytosol] + L-Glutamate [extracellular space] + H2O [cytosol] => ADP [cytosol] + L-Glutamate [cytosol] + H+ [cytosol] + Phosphate [cytosol]
   Genes: k141_231_17 or k141_233_120 or k141_238_48 or k141_291_44 or k141_306_40

43. Glycine betaine transport via ABC system
   ATP [cytosol] + Glycine betaine [extracellular space] + H2O [cytosol] => ADP [cytosol] + Glycine betaine [cytosol] + H+ [cytosol] + Phosphate [cytosol]
   Genes: k141_223_113 or k141_82_207 or (k141_214_11 and k141_223_113) or (k141_214_11 and k141_233_7) or (k141_223_113 and k141_223_114) or (k141_223_113 and k141_223_114 and k141_223_115) or (k141_223_113 and k141_223_114 and k141_382_12)

44. Glycine transport via ABC system
   ATP [cytosol] + Glycine [periplasm] + H2O [cytosol] => ADP [cytosol] + Glycine [cytosol] + H+ [cytosol] + Phosphate [cytosol]
   Genes: k141_291_44 or k141_306_43

45. Glutathione transport
   ATP [cytosol] + Reduced glutathione [extracellular space] + H2O [cytosol] => ADP [cytosol] + Reduced glutathione [cytosol] + H+ [cytosol] + Phosphate [cytosol]
   Genes: k141_291_44

46. H2s transport (diffusion)
   Hydrogen sulfide [cytosol] <=> Hydrogen sulfide [extracellular space]
   Genes: none (spontaneous)

47. Bicarbonate transport via ABC
   ATP [cytosol] + H2O [cytosol] + Bicarbonate [extracellular space] => ADP [cytosol] + H+ [cytosol] + Bicarbonate [cytosol] + Phosphate [cytosol]
   Genes: k141_238_34 and k141_382_11

48. L-histidine transport via ABC system, EC 3.6.3.21
   ATP [cytosol] + H2O [cytosol] + L-Histidine [extracellular space] => ADP [cytosol] + H+ [cytosol] + L-Histidine [cytosol] + Phosphate [cytosol]
   Genes: k141_231_90 or k141_233_120 or k141_238_48 or k141_306_40

49. Hydroxymethl pyrimidine phosphate ABC transport
   4-Amino-5-hydroxymethyl-2-methylpyrimidine [extracellular space] + ATP [cytosol] + H2O [cytosol] => 4-Amino-5-hydroxymethyl-2-methylpyrimidine [cytosol] + ADP [cytosol] + H+ [cytosol] + Phosphate [cytosol]
   Genes: k141_285_77

50. Na+/succinate symporter
   Sodium [extracellular space] + Succinate [extracellular space] => Sodium [cytosol] + Succinate [cytosol]
   Genes: k141_291_626

51. Indoleacetaldehyde transport  extracellular
   Indole 3 acetaldehyde [cytosol] <=> Indole 3 acetaldehyde [extracellular space]

52. L-isoleucine transport via ABC system
   ATP [cytosol] + H2O [cytosol] + L-Isoleucine [extracellular space] => ADP [cytosol] + H+ [cytosol] + L-Isoleucine [cytosol] + Phosphate [cytosol]
   Genes: k141_233_120 or k141_238_48 or k141_306_40 or k141_306_43

53. Inositol transport in via ABC transport
   ATP [cytosol] + H2O [cytosol] + Myo-Inositol [extracellular space] => ADP [cytosol] + H+ [cytosol] + Myo-Inositol [cytosol] + Phosphate [cytosol]
   Genes: k141_231_17

54. Inositol transport in via proton symport
   H+ [extracellular space] + Myo-Inositol [extracellular space] => H+ [cytosol] + Myo-Inositol [cytosol]
   Genes: k141_234_105

55. Cysteate transport via ABC system
   L-Cysteate [extracellular space] + ATP [cytosol] + H2O [cytosol] => L-Cysteate [cytosol] + ADP [cytosol] + H+ [cytosol] + Phosphate [cytosol]
   Genes: k141_387_73

56. L-leucine transport via ABC system
   ATP [cytosol] + H2O [cytosol] + L-Leucine [extracellular space] => ADP [cytosol] + H+ [cytosol] + L-Leucine [cytosol] + Phosphate [cytosol]
   Genes: k141_233_120 or k141_238_48 or k141_306_40 or k141_306_43

57. L leucine reversible transport via proton symport
   H+ [extracellular space] + L-Leucine [extracellular space] => H+ [cytosol] + L-Leucine [cytosol]
   Genes: k141_291_267

58. Lipoate transport via proton symport
   H+ [extracellular space] + Lipoate [extracellular space] => H+ [cytosol] + Lipoate [cytosol]
   Genes: k141_291_585

59. Laminoribiose transport via ABC-transporter
   ATP [cytosol] + H2O [cytosol] + Laminaribiose [extracellular space] => ADP [cytosol] + H+ [cytosol] + Laminaribiose [cytosol] + Phosphate [cytosol]

60. Malate HNa lactate antiporter
   2 H+ [extracellular space] + L-Lactate [cytosol] + L-Malate [extracellular space] + Sodium [cytosol] => 2 H+ [cytosol] + L-Lactate [extracellular space] + L-Malate [cytosol] + Sodium [extracellular space]
   Genes: k141_163_95 or k141_163_96

61. L malate reversible transport via proton symport
   H+ [extracellular space] + L-Malate [extracellular space] => H+ [cytosol] + L-Malate [cytosol]
   Genes: k141_233_133

62. Namalate symporter
   L-Malate [extracellular space] + Sodium [extracellular space] => L-Malate [cytosol] + Sodium [cytosol]
   Genes: k141_291_626

63. Mannobiose transport via ABC transporter
   ATP [cytosol] + H2O [cytosol] + Mannobiose (beta-1,4) [extracellular space] => ADP [cytosol] + H+ [cytosol] + Mannobiose (beta-1,4) [cytosol] + Phosphate [cytosol]
   Genes: k141_306_40

64. Mannotriose transport via ABC transporter
   ATP [cytosol] + H2O [cytosol] + Mannotriose (beta-1,4) [extracellular space] => ADP [cytosol] + H+ [cytosol] + Mannotriose (beta-1,4) [cytosol] + Phosphate [cytosol]
   Genes: k141_306_40

65. Mannotetraose transport via ABC transporter
   ATP [cytosol] + H2O [cytosol] + Mannotetraose [extracellular space] => ADP [cytosol] + H+ [cytosol] + Mannotetraose [cytosol] + Phosphate [cytosol]
   Genes: k141_306_40

66. L methionine R oxide transport via ABC system
   ATP [cytosol] + H2O [cytosol] + L methionine R oxide [extracellular space] => ADP [cytosol] + H+ [cytosol] + L methionine R oxide [cytosol] + Phosphate [cytosol]
   Genes: k141_233_45 or k141_82_207

67. L methionine S oxide transport via ABC system
   ATP [cytosol] + H2O [cytosol] + L Methionine S oxide [extracellular space] => ADP [cytosol] + H+ [cytosol] + L Methionine S oxide [cytosol] + Phosphate [cytosol]
   Genes: k141_233_45 or k141_82_207

68. L-methionine transport via ABC system
   ATP [cytosol] + H2O [cytosol] + L-Methionine [extracellular space] => ADP [cytosol] + H+ [cytosol] + L-Methionine [cytosol] + Phosphate [cytosol]
   Genes: k141_231_17 or k141_233_120 or k141_233_45 or k141_238_48 or k141_277_256 or k141_306_40 or k141_82_207

69. Na+/fumarate symporter
   Fumarate [extracellular space] + Sodium [extracellular space] => Fumarate [cytosol] + Sodium [cytosol]
   Genes: k141_291_626

70. Methanesulfonate transport via ABC system
   ATP [cytosol] + H2O [cytosol] + Methanesulfonate [extracellular space] => ADP [cytosol] + H+ [cytosol] + Methanesulfonate [cytosol] + Phosphate [cytosol]
   Genes: k141_387_73

71. NADH: quinone oxidoreductas, NQR-type
   4 H+ [cytosol] + Sodium [cytosol] + NADH [cytosol] + Ubiquinone-8 [cytosol] => 3 H+ [periplasm] + Sodium [periplasm] + NAD+ [cytosol] + Ubiquinol-8 [cytosol]
   Genes: k141_291_223 and k141_291_224 and k141_291_226 and k141_291_227 and k141_291_228

72. Potassium/sodium symport system (periplasm)
   Potassium [periplasm] + Sodium [periplasm] => Potassium [cytosol] + Sodium [cytosol]
   Genes: k141_291_504

73. Potassium transport via uniport (facilitated diffusion)
   Potassium [extracellular space] <=> Potassium [cytosol]
   Genes: k141_163_31

74. NAKtr
   Potassium [cytosol] + Sodium [extracellular space] => Potassium [extracellular space] + Sodium [cytosol]
   Genes: k141_277_250

75. Potassium ABC transporter, EC 3.6.3.10, 3.6.3.12
   ATP [cytosol] + H2O [cytosol] + Potassium [extracellular space] => ADP [cytosol] + H+ [cytosol] + Potassium [cytosol] + Phosphate [cytosol]
   Genes: k141_196_100 or k141_196_99 or k141_291_487 or (k141_196_100 and k141_196_99)

76. Sodium proton antiporter (H:NA is 2)
   2 H+ [extracellular space] + Sodium [cytosol] => 2 H+ [cytosol] + Sodium [extracellular space]
   Genes: (k141_163_96 and k141_165_79) or (k141_165_79 and k141_291_660)

77. Octadecenoate transport via proton symport
   H+ [periplasm] + Octadecenoate (n-C18:1) [periplasm] => H+ [cytosol] + Octadecenoate (n-C18:1) [cytosol]

78. OXAt_1
   Oxalate [extracellular space] <=> Oxalate [cytosol]

79. PIMEtr
   Pimelate [extracellular space] => Pimelate [cytosol]

80. Phosphate transport via ABC system, EC 3.6.3.27
   ATP [cytosol] + H2O [cytosol] + Phosphate [extracellular space] => ADP [cytosol] + H+ [cytosol] + 2 Phosphate [cytosol]
   Genes: k141_139_11 or k141_306_21 or k141_306_22 or k141_306_23 or (k141_306_21 and k141_306_22) or (k141_306_21 and k141_306_23) or (k141_306_21 and k141_306_22 and k141_306_23) or (k141_139_11 and k141_306_21 and k141_306_22 and k141_306_23)

81. Phosphate transport in/out via three Na+ symporter
   3 Sodium [extracellular space] + Phosphate [extracellular space] => 3 Sodium [cytosol] + Phosphate [cytosol]
   Genes: k141_298_213

82. Inorganic diphosphatase (sodium translocation)
   H2O [cytosol] + Sodium [cytosol] + Diphosphate [cytosol] => H+ [cytosol] + Sodium [extracellular space] + 2 Phosphate [cytosol]
   Genes: k141_82_123

83. Diphosphate transport in via ABC system
   ATP [cytosol] + H2O [cytosol] + Diphosphate [extracellular space] => ADP [cytosol] + H+ [cytosol] + Phosphate [cytosol] + Diphosphate [cytosol]
   Genes: k141_139_11 and k141_306_21 and k141_306_22 and k141_306_23

84. L-proline transport via ABC system
   ATP [cytosol] + H2O [cytosol] + L-Proline [extracellular space] => ADP [cytosol] + H+ [cytosol] + Phosphate [cytosol] + L-Proline [cytosol]
   Genes: k141_233_120 or k141_238_48 or k141_306_40 or (k141_214_11 and k141_223_113) or (k141_214_11 and k141_233_7) or (k141_223_113 and k141_223_114) or (k141_223_113 and k141_223_114 and k141_223_115)

85. Putrescine transport via ABC system, EC 3.6.3.31
   ATP [cytosol] + H2O [cytosol] + Putrescine [extracellular space] => ADP [cytosol] + H+ [cytosol] + Phosphate [cytosol] + Putrescine [cytosol]
   Genes: k141_231_28 or (k141_231_25 and k141_231_26 and k141_231_28) or (k141_231_26 and k141_231_27 and k141_231_28) or (k141_231_25 and k141_231_26 and k141_231_27 and k141_231_28)

86. Raffinose transport in via proton symport
   H+ [extracellular space] + Raffinose [extracellular space] => H+ [cytosol] + Raffinose [cytosol]

87. Riboflavin transport in via proton symport
   H+ [extracellular space] + Riboflavin C17H20N4O6 [extracellular space] => H+ [cytosol] + Riboflavin C17H20N4O6 [cytosol]
   Genes: k141_195_3

88. SALCt
   Salicylate [extracellular space] <=> Salicylate [cytosol]

89. L-serine transport via ABC system (periplasm)
   ATP [cytosol] + H2O [cytosol] + L-Serine [periplasm] => ADP [cytosol] + H+ [cytosol] + Phosphate [cytosol] + L-Serine [cytosol]
   Genes: k141_306_43

90. Siderophore Mediated Iron Acquisition: Staphyloferrin A transport via ABC
   ATP [cytosol] + H2O [cytosol] + Iron bound extracellular staphyloferrin B [extracellular space] => ADP [cytosol] + Fe2+ [cytosol] + H+ [cytosol] + Phosphate [cytosol] + Staphyloferrin B [cytosol]
   Genes: k141_291_330

91. STFRNBt
   Staphyloferrin B [cytosol] => Staphyloferrin B [extracellular space]

92. Siderophore Mediated Iron Acquisition: Staphyloferrin B transport via ABC
   ATP [cytosol] + H2O [cytosol] + Iron bound extracellular staphyloferrin A [extracellular space] => ADP [cytosol] + Fe2+ [cytosol] + H+ [cytosol] + Phosphate [cytosol] + Staphyloferrin A [cytosol]
   Genes: k141_291_330

93. Siderophore Mediated Iron Acquisition: Staphyloferrin A export
   ATP [cytosol] + H2O [cytosol] + Staphyloferrin A [cytosol] => ADP [cytosol] + H+ [cytosol] + Phosphate [cytosol] + Staphyloferrin A [extracellular space]
   Genes: k141_291_330

94. Sulfate transport in via proton symport
   H+ [extracellular space] + Sulfate [extracellular space] => H+ [cytosol] + Sulfate [cytosol]
   Genes: k141_298_86 or k141_82_204

95. Spermidine transport via ABC system, EC 3.6.3.31
   ATP [cytosol] + H2O [cytosol] + Spermidine [extracellular space] => ADP [cytosol] + H+ [cytosol] + Phosphate [cytosol] + Spermidine [cytosol]
   Genes: k141_231_26 or k141_231_28 or (k141_231_25 and k141_231_26 and k141_231_28) or (k141_231_26 and k141_231_27 and k141_231_28) or (k141_231_25 and k141_231_26 and k141_231_27 and k141_231_28)

96. Sucrose ABC transporter (periplasm)
   ATP [cytosol] + H2O [cytosol] + Sucrose [periplasm] => ADP [cytosol] + H+ [cytosol] + Phosphate [cytosol] + Sucrose [cytosol]
   Genes: k141_223_113

97. Sulfate transport via ABC system, EC 3.6.3.25
   ATP [cytosol] + H2O [cytosol] + Sulfate [extracellular space] => ADP [cytosol] + H+ [cytosol] + Phosphate [cytosol] + Sulfate [cytosol]
   Genes: k141_222_55 or k141_277_14 or k141_298_86 or k141_382_12 or (k141_82_204 and k141_82_207)

98. Sulfur diffusion
   Sulfur [extracellular space] <=> Sulfur [cytosol]
   Genes: none (spontaneous)

99. D-tartrate transport (transport mechanism unknown - evidence from biolog data)
   D-tartrate [extracellular space] <=> D-tartrate [cytosol]

100. Taurine transport via ABC system, EC 3.6.3.36
   ATP [cytosol] + H2O [cytosol] + Taurine [extracellular space] => ADP [cytosol] + H+ [cytosol] + Phosphate [cytosol] + Taurine [cytosol]
   Genes: k141_306_40 or k141_387_73 or (k141_382_11 and k141_382_12)

101. Thymidine transport in via proton symport
   H+ [extracellular space] + Thymidine [extracellular space] => H+ [cytosol] + Thymidine [cytosol]
   Genes: k141_113_30

102. Thiamine transport via ABC system
   ATP [cytosol] + H2O [cytosol] + Thiamin [extracellular space] => ADP [cytosol] + H+ [cytosol] + Phosphate [cytosol] + Thiamin [cytosol]
   Genes: k141_285_77

103. Thiosulfate transport via ABC system, EC 3.6.3.25
   ATP [cytosol] + H2O [cytosol] + Thiosulfate [extracellular space] => ADP [cytosol] + H+ [cytosol] + Phosphate [cytosol] + Thiosulfate [cytosol]
   Genes: k141_222_55 or k141_382_12 or (k141_82_204 and k141_82_207)

104. Urate permease
   H+ [extracellular space] + Urate [extracellular space] => H+ [cytosol] + Urate [cytosol]
   Genes: k141_195_81

105. Uracil transport in via proton symport
   H+ [extracellular space] + Uracil [extracellular space] => H+ [cytosol] + Uracil [cytosol]
   Genes: k141_195_81

106. L-valine transport via ABC system
   ATP [cytosol] + H2O [cytosol] + L-Valine [extracellular space] => ADP [cytosol] + H+ [cytosol] + Phosphate [cytosol] + L-Valine [cytosol]
   Genes: k141_233_120 or k141_238_48 or k141_306_40 or k141_306_43

107. L valine reversible transport via proton symport
   H+ [extracellular space] + L-Valine [extracellular space] => H+ [cytosol] + L-Valine [cytosol]
   Genes: k141_291_267

108. Xanthine transport in via proton symport
   H+ [extracellular space] + Xanthine [extracellular space] => H+ [cytosol] + Xanthine [cytosol]
   Genes: k141_195_81

109. Xylotriose ABC transport
   ATP [cytosol] + H2O [cytosol] + Xylotriose [extracellular space] => ADP [cytosol] + H+ [cytosol] + Phosphate [cytosol] + Xylotriose [cytosol]
   Genes: k141_238_34

110. Oligo-xylan ABC transport
   ATP [cytosol] + H2O [cytosol] + Xylan (4 backbone units, 1 glcur side chain) [extracellular space] => ADP [cytosol] + H+ [cytosol] + Phosphate [cytosol] + Xylan (4 backbone units, 1 glcur side chain) [cytosol]
   Genes: k141_238_34

111. Xylobiose ABC transport
   ATP [cytosol] + H2O [cytosol] + Xylobiose [extracellular space] => ADP [cytosol] + H+ [cytosol] + Phosphate [cytosol] + Xylobiose [cytosol]
   Genes: k141_238_34

112. D-xylose transport via ABC system
   ATP [cytosol] + H2O [cytosol] + D-Xylose [extracellular space] => ADP [cytosol] + H+ [cytosol] + Phosphate [cytosol] + D-Xylose [cytosol]
   Genes: k141_238_34 or k141_387_146

113. D-xylose transport in via proton symport
   H+ [extracellular space] + D-Xylose [extracellular space] => H+ [cytosol] + D-Xylose [cytosol]
   Genes: k141_291_500

114. Zinc transport via ABC system, EC 3.6.3.5
   ATP [cytosol] + H2O [cytosol] + Zinc [extracellular space] => ADP [cytosol] + H+ [cytosol] + Phosphate [cytosol] + Zinc [cytosol]
   Genes: k141_298_135 or k141_40_158 or (k141_298_135 and k141_298_207) or (k141_298_134 and k141_298_135 and k141_298_207)

115. Facilitated diffusion
   Folate [extracellular space] => Folate [cytosol]
   Genes: k141_195_3

116. Acetoin transport via ABC system
   R Acetoin [extracellular space] + ATP [cytosol] + H2O [cytosol] => R Acetoin [cytosol] + ADP [cytosol] + H+ [cytosol] + Phosphate [cytosol]
   Genes: k141_233_120 or (k141_231_17 and k141_387_147)

117. Acetoin efflux  via ABC system
   R Acetoin [cytosol] + ATP [cytosol] + H2O [cytosol] => R Acetoin [extracellular space] + ADP [cytosol] + H+ [cytosol] + Phosphate [cytosol]
   Genes: k141_231_17 and k141_387_147

118. Choline transport via ABC system
   ATP [cytosol] + Choline [extracellular space] + H2O [cytosol] => ADP [cytosol] + Choline [cytosol] + H+ [cytosol] + Phosphate [cytosol]
   Genes: k141_223_113 or k141_82_207 or (k141_214_11 and k141_223_113) or (k141_214_11 and k141_233_7) or (k141_223_113 and k141_223_114 and k141_382_12)

119. T00114b
   ATP [cytosol] + Choline [cytosol] + H2O [cytosol] => ADP [cytosol] + Choline [extracellular space] + H+ [cytosol] + Phosphate [cytosol]
   Genes: k141_214_11 and k141_233_7

120. Cobalt (Co+2) transport via diffusion (extracellular to cytoplasm)
   Co2+ [cytosol] <=> Co2+ [extracellular space]
   Genes: k141_291_219 or k141_291_603 or k141_387_43

121. Cobalt transport via ABC system
   ATP [cytosol] + Co2+ [extracellular space] + H2O [cytosol] => ADP [cytosol] + Co2+ [cytosol] + H+ [cytosol] + Phosphate [cytosol]
   Genes: k141_195_110 or k141_306_40

122. Copper transport via ABC system, EC 3.6.3.4
   ATP [cytosol] + Copper [extracellular space] + H2O [cytosol] => ADP [cytosol] + Copper [cytosol] + H+ [cytosol] + Phosphate [cytosol]
   Genes: k141_291_438

123. Copper export via ATPase, EC 3.6.3.4
   ATP [cytosol] + Copper [cytosol] + H2O [cytosol] => ADP [cytosol] + Copper [extracellular space] + H+ [cytosol] + Phosphate [cytosol]
   Genes: k141_291_438

124. D-methionine transport via ABC system
   ATP [cytosol] + H2O [cytosol] + D-Methionine [extracellular space] => ADP [cytosol] + H+ [cytosol] + D-Methionine [cytosol] + Phosphate [cytosol]
   Genes: k141_223_113 or k141_231_17 or k141_233_45 or k141_277_256 or k141_82_207 or (k141_214_11 and k141_291_44)

125. Methionine antiporter
   H+ [extracellular space] + D-Methionine [cytosol] => H+ [cytosol] + D-Methionine [extracellular space]
   Genes: k141_291_660

126. Magnesium transport via ABC system, EC 3.6.3.2
   ATP [cytosol] + H2O [cytosol] + Magnesium [extracellular space] => ADP [cytosol] + H+ [cytosol] + Magnesium [cytosol] + Phosphate [cytosol]
   Genes: k141_291_603

127. Magnesium transport in/out via permease (no H+)
   Magnesium [cytosol] <=> Magnesium [extracellular space]
   Genes: k141_139_4 or k141_291_219 or k141_291_603 or k141_387_43 or k141_82_202

128. Manganese transport via ABC system, EC 3.6.3.35
   ATP [cytosol] + H2O [cytosol] + Manganese [extracellular space] => ADP [cytosol] + H+ [cytosol] + Manganese [cytosol] + Phosphate [cytosol]
   Genes: k141_291_427 or k141_298_135 or (k141_298_135 and k141_298_207)

129. Mn2t
   2 H+ [extracellular space] + Manganese [cytosol] => 2 H+ [cytosol] + Manganese [extracellular space]
   Genes: k141_382_29

130. Manganese transport in via proton symport
   H+ [extracellular space] + Manganese [extracellular space] => H+ [cytosol] + Manganese [cytosol]
   Genes: k141_382_29

131. Molybdate transport via ABC system, EC 3.6.3.29
   ATP [cytosol] + H2O [cytosol] + Molybdate [extracellular space] => ADP [cytosol] + H+ [cytosol] + Molybdate [cytosol] + Phosphate [cytosol]
   Genes: k141_191_61 or k141_222_55 or k141_382_12

132. T06232b, EC 3.6.3.29
   ATP [cytosol] + H2O [cytosol] + Molybdate [cytosol] => ADP [cytosol] + H+ [cytosol] + Molybdate [extracellular space] + Phosphate [cytosol]
   Genes: k141_222_55

133. Nickel transport via ABC system, EC 3.6.3.24
   ATP [cytosol] + H2O [cytosol] + Nickel [extracellular space] => ADP [cytosol] + H+ [cytosol] + Nickel [cytosol] + Phosphate [cytosol]
   Genes: k141_195_3 or k141_277_256

134. Nickel transport in/out via permease(noH+)
   Nickel [cytosol] <=> Nickel [extracellular space]
   Genes: k141_387_43

135. D-ribose transport via ABC system, EC 3.6.3.17
   ATP [cytosol] + H2O [cytosol] + D-Ribose [extracellular space] => ADP [cytosol] + H+ [cytosol] + Phosphate [cytosol] + D-Ribose [cytosol]
   Genes: k141_195_3 or k141_238_34 or k141_277_24 or k141_387_146

136. D ribose transport out via ABC system
   ATP [cytosol] + H2O [cytosol] + D-Ribose [cytosol] => ADP [cytosol] + H+ [cytosol] + Phosphate [cytosol] + D-Ribose [extracellular space]
   Genes: k141_238_34